AGORA2 Enterococcus faecium E1185: Thiamine metabolism
Organism: Enterococcus faecium E1185
5 reactions and 6 genes.

reaction | equation | compartment | EC | gene rule | PMID
HMPK1: hydroxymethylpyrimidine kinase (ATP) | 4-Amino-5-hydroxymethyl-2-methylpyrimidine + ATP -> 4-Amino-2-methyl-5-phosphomethylpyrimidine + ADP + H+ | cytosol | 2.7.1.49 | OGU_RS12220 | -
PMPK: phosphomethylpyrimidine kinase | 4-Amino-2-methyl-5-phosphomethylpyrimidine + ATP -> 2-Methyl-4-amino-5-hydroxymethylpyrimidine diphosphate + ADP | cytosol | 2.7.4.7 | 1138891.3.1270_18.peg | -
THII: tRNA uracil 4-sulfurtransferase | Adenylyl-[ThiS protein] + S-sulfanylcysteine-[IscS protein] + NADPH <-> AMP + HS-[IscS protein] + NADP+ + Thiocarboxy-[ThiS protein] | cytosol | - | 1138891.3.2288_15.peg | -
THZPSN: thiazole phosphate synthesis | ATP + L-cysteine + 1-deoxy-D-xylulose 5-phosphate + L-tyrosine -> 4-Hydroxy-benzyl alcohol + 4-Methyl-5-(2-phosphoethyl)-thiazole + L-alanine + AMP + CO2 + H2O + H+ + Diphosphate | cytosol | - | unknown gene and (OGU_RS06645 or OGU_RS17370) and unknown genes | -
TMDPK: Thiamin Pyrophosphokinase (Ec 2.7.6.2) | ATP + Thiamin -> AMP + H+ + Thiamine diphosphate | cytosol | 2.7.6.2 | OGU_RS18220 | -

Genes: OGU_RS12220, 1138891.3.1270_18.peg, 1138891.3.2288_15.peg, OGU_RS06645, OGU_RS17370, OGU_RS18220